A KEGG organism pathway
Organism: Wolbachia endosymbiont of Carposina sasakii (Prokaryotes > Bacteria > Alphaproteobacteria > Wolbachia)
The steps and any description are KEGG's general ones. This genome's genes are matched to them by orthology.

Reaction sequence 1:
1) Oxaloacetate + Acetyl-CoA => Citrate. Citrate + CoA <=> Acetyl-CoA + H2O + Oxaloacetate (R00351, EC 2.3.3.1). Catalysed by citrate synthase: wCauA_00445.
2) Citrate => Isocitrate. Citrate <=> cis-Aconitate + H2O (R01325, EC 4.2.1.3). Catalysed by aconitate hydratase: acnA (wCauA_02565). Then: Isocitrate <=> cis-Aconitate + H2O (R01900, EC 4.2.1.3). Catalysed by aconitate hydratase: acnA. Alternatively: Citrate <=> Isocitrate (R01324, EC 4.2.1.3). Catalysed by aconitate hydratase: acnA.
3) Isocitrate => 2-Oxoglutarate. Isocitrate + NADP+ <=> Oxalosuccinate + NADPH + H+ (R01899, EC 1.1.1.42). Catalysed by isocitrate dehydrogenase: icd (wCauA_04550). Then: Oxalosuccinate <=> 2-Oxoglutarate + CO2 (R00268, EC 1.1.1.42). Catalysed by isocitrate dehydrogenase: icd. Alternatively: Isocitrate + NADP+ <=> 2-Oxoglutarate + CO2 + NADPH + H+ (R00267, EC 1.1.1.42). Catalysed by isocitrate dehydrogenase: icd.

Further reactions:
  N-Acetyl-L-glutamate => N-Acetyl-L-glutamate 5-phosphate. ATP + N-Acetyl-L-glutamate <=> ADP + N-Acetyl-L-glutamate 5-phosphate (R02649, EC 2.7.2.8). Catalysed by acetylglutamate kinase: argB (wCauA_03205).
  N-Acetyl-L-glutamate 5-semialdehyde => N-Acetylornithine. N-Acetylornithine + 2-Oxoglutarate <=> N-Acetyl-L-glutamate 5-semialdehyde + L-Glutamate (R02283, EC 2.6.1.11). Catalysed by acetylornithine/N-succinyldiaminopimelate aminotransferase: wCauA_03130, wCauA_03435.
  L-Aspartate => 4-Phospho-L-aspartate. ATP + L-Aspartate <=> ADP + 4-Phospho-L-aspartate (R00480, EC 2.7.2.4). Catalysed by aspartate kinase: wCauA_00745.
  4-Phospho-L-aspartate => L-Aspartate 4-semialdehyde. L-Aspartate 4-semialdehyde + Orthophosphate + NADP+ <=> 4-Phospho-L-aspartate + NADPH + H+ (R02291, EC 1.2.1.11). Catalysed by aspartate-semialdehyde dehydrogenase: wCauA_00710.
  Links 2-Oxoglutarate + L-Phenylalanine and L-Glutamate + Phenylpyruvate. L-Phenylalanine + 2-Oxoglutarate <=> Phenylpyruvate + L-Glutamate (R00694, EC 2.6.1.1). Catalysed by aspartate aminotransferase: wCauA_07170.
  Links 2-Oxoglutarate + L-Tyrosine and L-Glutamate + 3-(4-Hydroxyphenyl)pyruvate. L-Tyrosine + 2-Oxoglutarate <=> 3-(4-Hydroxyphenyl)pyruvate + L-Glutamate (R00734, EC 2.6.1.1). Catalysed by aspartate aminotransferase: wCauA_07170.
  2-Oxoglutarate => Succinyl-CoA. 2-Oxoglutarate + CoA + NAD+ <=> Succinyl-CoA + CO2 + NADH + H+ (R08549, EC 1.2.1.105). Catalysed by 2-oxoglutarate dehydrogenase E1 component: wCauA_03015; dihydrolipoyl dehydrogenase: lpdA (wCauA_03975), lpdA (wCauA_04735); 2-oxoglutarate dehydrogenase E2 component (dihydrolipoamide succinyltransferase): odhB (wCauA_05550).
  2-Oxoadipate => Glutaryl-CoA. 2-Oxoadipate + CoA + NAD+ <=> Glutaryl-CoA + CO2 + NADH + H+ (R01933, EC 1.2.1.-). Catalysed by dihydrolipoyl dehydrogenase: lpdA; 2-oxoglutarate dehydrogenase E2 component (dihydrolipoamide succinyltransferase): odhB.
  Pyruvate => Acetyl-CoA. Pyruvate + CoA + NAD+ <=> Acetyl-CoA + CO2 + NADH + H+ (R00209, EC 1.2.1.104). Catalysed by pyruvate dehydrogenase E1 component subunit alpha: pdhA (wCauA_05700); pyruvate dehydrogenase E1 component subunit beta: wCauA_05985; dihydrolipoyl dehydrogenase: lpdA; pyruvate dehydrogenase E2 component (dihydrolipoyllysine-residue acetyltransferase): wCauA_00805.
  3-Methyl-2-oxobutanoic acid => 2-Methylpropanoyl-CoA. 3-Methyl-2-oxobutanoic acid + CoA + NAD+ <=> 2-Methylpropanoyl-CoA + CO2 + NADH + H+ (R01210, EC 1.2.1.25). Catalysed by dihydrolipoyl dehydrogenase: lpdA.
  (S)-3-Methyl-2-oxopentanoic acid => (S)-2-Methylbutanoyl-CoA. (S)-3-Methyl-2-oxopentanoic acid + CoA + NAD+ <=> (S)-2-Methylbutanoyl-CoA + CO2 + NADH + H+ (R03171, EC 1.2.1.25). Catalysed by dihydrolipoyl dehydrogenase: lpdA.
  Oxaloacetate <=> L-Aspartate. L-Aspartate + 2-Oxoglutarate <=> Oxaloacetate + L-Glutamate (R00355, EC 2.6.1.1). Catalysed by aspartate aminotransferase: wCauA_07170.
  4-Methyl-2-oxopentanoate => 3-Methylbutanoyl-CoA. 4-Methyl-2-oxopentanoate + CoA + NAD+ <=> 3-Methylbutanoyl-CoA + CO2 + NADH + H+ (R01651, EC 1.2.1.25). Catalysed by dihydrolipoyl dehydrogenase: lpdA.

Name of this pathway: 2-Oxocarboxylic acid metabolism - Wolbachia endosymbiont of Carposina sasakii
KEGG pathway wec01210
Class: Pathway map

2-Oxocarboxylic acids, also called 2-oxo acids and alpha-keto acids, are the most elementary set of metabolites that includes pyruvate (2-oxopropanoate), 2-oxobutanoate, oxaloacetate (2-oxosuccinate) and 2-oxoglutarate. This diagram illustrates the architecture of chain extension and modification reaction modules for 2-oxocarboxylic acids. The chain extension module RM001 is a tricarboxylic pathway where acetyl-CoA derived carbon is used to extend the chain length by one. The chain modification modules RM002 (including RM032) and RM033, together with a reductive amination step (RC00006 or RC00036), generate basic and branched-chain amino acids, respectively. The modification module RM030 is used in the biosynthesis of glucosinolates, a class of plant secondary metabolites, for conversion to oxime followed by addition of thio-glucose moiety. Furthermore, the chain extension from 2-oxoadipate to 2-oxosuberate is followed by coenzyme B biosynthesis in methonogenic archaea.

Modules complete in this genome:
  Citrate cycle, first carbon oxidation, oxaloacetate => 2-oxoglutarate (M00010)
  Citrate cycle, second carbon oxidation, 2-oxoglutarate => oxaloacetate (M00011)
  Pyruvate oxidation, pyruvate => acetyl-CoA (M00307)
